Chlorocyclohexane and chlorobenzene degradation in Pseudomonas putida KT2440
Subsystem of RA3 (SystemsBioinformatics/pub-data), a genome-scale metabolic model of Pseudomonas putida KT2440. It holds 8 reactions and 3 genes.

1. rxn02969 (R04258), EC 1.13.11.1
   Oxygen + 4-Chlorocatechol <=> 3-Chloro-cis,cis-muconate  (system)
   Genes: PP_3713 or PP_3166

2. (2R)-2-chloro-2,5-dihydro-5-oxofuran-2-acetate lyase (ring-opening) (R04259), EC 5.5.1.7
   2-Chloro-2,5-dihydro-5-oxofuran-2-acetate <=> 3-Chloro-cis,cis-muconate  (system)
   Genes: PP_3715

3. rxn03691 (R05390), EC 5.5.1.1
   3-Chloro-cis,cis-muconate <=> CO2 + Hydrochloric acid + Protoanemonin  (system)
   Genes: PP_3715

4. rxn03693 (R05392), EC 5.5.1.7
   Hydrochloric acid + trans-2-Chloro-4-carboxymethylenebut-2-en-1,4-olide <=> 2,5-Dichloro-cis,cis-muconate  (system)
   Genes: PP_3715

5. 2-chloro-2,5-dihydro-5-oxofuran-2-acetate lyase (R06834), EC 5.5.1.7
   2,3,5-Trichloro-cis,cis-muconate <=> Hydrochloric acid + 2,5-Dichloro-carboxymethylenebut-2-en-4-olide  (system)
   Genes: PP_3715

6. 2-chloro-2,5-dihydro-5-oxofuran-2-acetate lyase (decyclizing) (R06840), EC 5.5.1.7
   2-Chloro-cis,cis-muconate <=> Hydrochloric acid + trans-4-Carboxymethylenebut-2-en-4-olide  (system)
   Genes: PP_3715

7. 2,3,5-trichlorodienelactone lyase (decyclizing) (R09135), EC 5.5.1.7
   Tetrachloro-cis,cis-muconate <=> Hydrochloric acid + 2,3,5-Trichlorodienelactone  (system)
   Genes: PP_3715

8. tetrachlorocatechol:oxygen 1,2-oxidoreductase (R09134), EC 1.13.11.1
   Oxygen + Tetrachlorocatechol <=> Tetrachloro-cis,cis-muconate  (system)
   Genes: PP_3713 or PP_3166